A KEGG organism pathway
Organism: Streptococcus pneumoniae D39 (virulent serotype 2) (Prokaryotes > Bacteria > Bacilli > Streptococcus)
Genes are placed on KEGG's reference pathway by orthology. The organism may not use every step.

## Reaction sequence 1
1) Acetyl-CoA <=> Acetyl phosphate. Acetyl-CoA + Orthophosphate <=> CoA + Acetyl phosphate (R00230, EC 2.3.1.8). Catalysed by phosphate acetyltransferase: pta (SPD_0985).
2) Acetyl phosphate <=> Acetate. ATP + Acetate <=> ADP + Acetyl phosphate (R00315, EC 2.7.2.1). Catalysed by acetate kinase: ackA (SPD_1853).

## Further reactions
Acetyl-CoA => Malonyl-CoA. ATP + Acetyl-CoA + HCO3- <=> ADP + Orthophosphate + Malonyl-CoA (R00742, EC 6.4.1.2). Catalysed by acetyl-CoA carboxylase, biotin carboxylase subunit: accC (SPD_0388); acetyl-CoA carboxylase carboxyl transferase subunit alpha: accA (SPD_0390); acetyl-CoA carboxylase carboxyl transferase subunit beta: accD (SPD_0389); acetyl-CoA carboxylase biotin carboxyl carrier protein: accB (SPD_0386).
Phosphoenolpyruvate => Oxaloacetate. Orthophosphate + Oxaloacetate <=> H2O + Phosphoenolpyruvate + CO2 (R00345, EC 4.1.1.31). Catalysed by phosphoenolpyruvate carboxylase: ppc (SPD_0953).
Formate + Tetrahydrofolate => 10-Formyltetrahydrofolate. Tetrahydrofolate + Formate + ATP <=> ADP + Orthophosphate + 10-Formyltetrahydrofolate (R00943, EC 6.3.4.3). Catalysed by formate--tetrahydrofolate ligase: fhs (SPD_1087).
10-Formyltetrahydrofolate => 5,10-Methenyltetrahydrofolate. 5,10-Methenyltetrahydrofolate + H2O <=> 10-Formyltetrahydrofolate + H+ (R01655, EC 3.5.4.9). Catalysed by methylenetetrahydrofolate dehydrogenase (NADP+) / methenyltetrahydrofolate cyclohydrolase: folD (SPD_0721).
5,10-Methenyltetrahydrofolate => 5,10-Methylenetetrahydrofolate. 5,10-Methylenetetrahydrofolate + NADP+ <=> 5,10-Methenyltetrahydrofolate + NADPH (R01220, EC 1.5.1.5). Catalysed by methylenetetrahydrofolate dehydrogenase (NADP+) / methenyltetrahydrofolate cyclohydrolase: folD.
5,10-Methylenetetrahydrofolate => 5-Methyltetrahydrofolate. 5-Methyltetrahydrofolate + NAD+ <=> 5,10-Methylenetetrahydrofolate + NADH + H+ (R07168, EC 1.5.1.54). Catalysed by methylenetetrahydrofolate reductase (NADH): metF (SPD_0511).

## Compounds on the reference map, across all species
CO2; Pyruvate; Acetyl-CoA; 2-Oxoglutarate; Acetate; Oxaloacetate; Succinate; Glyoxylate; Formate; Phosphoenolpyruvate; Malonyl-CoA; Succinyl-CoA; Propanoyl-CoA; Tetrahydrofolate; Fumarate; 5,10-Methylenetetrahydrofolate; (S)-Malate; Citrate; 3-Oxopropanoate; Acetyl phosphate; Succinate semialdehyde; 10-Formyltetrahydrofolate; CO; HCO3-; Isocitrate; Acetoacetyl-CoA; cis-Aconitate; 5-Methyltetrahydrofolate; 5,10-Methenyltetrahydrofolate; (3S)-Citryl-CoA; (S)-Methylmalonyl-CoA; Crotonoyl-CoA; Propenoyl-CoA; 4-Hydroxybutanoic acid; (3S)-Citramalyl-CoA; 3-Hydroxypropanoate; (S)-3-Hydroxybutanoyl-CoA; (R)-Methylmalonyl-CoA; L-Malyl-CoA; 3-Hydroxypropionyl-CoA; L-erythro-3-Methylmalyl-CoA; 2-Methylfumaryl-CoA; 4-Hydroxybutyryl-CoA; 3-Methylfumaryl-CoA

Name of this pathway: Carbon fixation pathways in prokaryotes - Streptococcus pneumoniae D39 (virulent serotype 2)
KEGG pathway spd00720
Class: Metabolism > Energy metabolism

Carbon fixation is an important pathway for autotrophs living in various environments. Plants and cyanobacteria fix CO2 as organic compounds using solar energy mainly by the reductive pentose phosphate cycle (also called Calvin cycle, Calvin-Benson cycle, or Calvin-Benson-Bassham cycle). There are, at least, five additional carbon fixation pathways known to exist in autotrophic bacteria and archaea, which differ in reducing compounds, energy source, and oxygen sensitivity of enzymes. (i) The reductive citric acid cycle (Arnon-Buchanan cycle) is found in microaerophiles and anaerobes, such as green sulfur bacteria. In one complete turn of this cycle, four molecules of CO2 are fixed by the enzymes that are sensitive to oxygen, resulting in the production of one molecule of oxaloacetate, which is itself an intermediate of the cycle. (ii) The reductive acetyl-CoA pathway (Wood-Ljungdahl pathway) is found in strictly anaerobic bacteria and archaea (Proteobacteria, Planctomycetes, Spirochaetes, and Euryarchaeota), some of which are methane-forming. A bifunctional enzyme, carbon monoxide dehydrogenase/acetyl-CoA synthase, catalyzes the reactions from CO2 to CO and from CO2 to a methyl group, and then to generate acetyl-CoA. (iii) The 3-hydroxypropionate bicycle is found in some green non-sulphur bacteria of the family Chloroflexaceae. In one complete turn of this bicycle, three molecules of bicarbonate are converted into one molecule of pyruvate. In addition, this bicycle provides the secondary benefit of useful intermediates for biosynthesis: acetyl-CoA, glyoxylate, and succinyl-CoA. (iv) The hydroxypropionate-hydroxybutyrate cycle is found in aerobic Crenarchaeota, Acidianus, Metallosphaera, and Sulfolobales. Some of the intermediates and the carboxylation reactions are the same as in the 3-hydroxypropionate bicycle. One complete turn of this cycle generates two molecules of acetyl-CoA, one of which is reutilized in the the cycle and the other is removed for cell material biosynthesis. (v) The dicarboxylate-hydroxybutyrate cycle was named after its intermediates: succinate (a kind of dicarboxylate) and hydroxybutyrate. This cycle has been found only in Ignicoccus hospitals, a strictly anaerobic hyperthermophilic archaea. Recent genome study suggests that this cycle may exist in Desulfurococcales (to which Ignicoccus belongs) and Thermoproteales (a taxon close to the origin of archaea). The first half of the cycle, from acetyl-CoA to succinate-CoA, corresponds to the reductive citric acid cycle and the latter half of the cycle, from succinate-CoA to two molecules of acetyl-CoA, corresponds to the hydroxypropionate-hydroxybutyrate cycle.

## Modules complete in this genome
Phosphate acetyltransferase-acetate kinase pathway, acetyl-CoA => acetate (M00579)

## Related pathways
Carbon fixation by Calvin cycle
